# Cardiolipin Biosynthesis CL(18:1(8Z)/20:4(5Z,8Z,11Z,14Z)/18:1(8Z)/20:4(5Z,8Z,11Z,14Z)) (SMP0291276)

Organism: Mus musculus
Category: Metabolite Pathway / Metabolic

## Reactions among these elements
1. Dihydroxyacetone phosphate + NADH => Glycerol 3-phosphate + NAD; enzyme: Glycerol-3-phosphate dehydrogenase [NAD(+)], cytoplasmic (Gpd1)

## Proteins
Glycerol-3-phosphate dehydrogenase [NAD(+)], cytoplasmic (Gpd1, P13707); Glycerol-3-phosphate dehydrogenase [NAD(+)], cytoplasmic (Gpd1, Q5DTS5); 1-Acyl-sn-glycerol-3-phosphate acyltransferase epsilon (Agpat5, Q9D1E8); 1-acyl-sn-glycerol-3-phosphate acyltransferase epsilon (Agpat5, Q8CGN6); Phosphatidate cytidylyltransferase 2 (Cds2, Q99L43); Phosphatidate cytidylyltransferase 2 (Cds2, Q6NSU1); CDP-diacylglycerol--glycerol-3-phosphate 3-phosphatidyltransferase, mitochondrial (Pgs1, Q8BHF7); CDP-diacylglycerol--glycerol-3-phosphate 3-phosphatidyltransferase, mitochondrial (Pgs1, Q8R4R7); Phosphatidylglycerophosphatase and protein-tyrosine phosphatase 1 (Ptpmt1, Q66GT5); Phosphatidylglycerophosphatase and protein-tyrosine phosphatase 1 (Ptpmt1, Q9D622); Glycerol-3-phosphate acyltransferase; Cardiolipin synthase

## Genes in the diagram
Gpam, Crls1

## Metabolites
Arachidonyl-CoA; Coenzyme A; Cytidine monophosphate; Cytidine triphosphate; Dihydroxyacetone phosphate; Glycerol 3-phosphate; Hydrogen Ion; NAD; NADH; PG(16:0/16:0); Phosphate; Pyrophosphate; Water

## Description
Cardiolipin (CL) is an important component of the inner mitochondrial membrane where it constitutes about 20% of the total lipid composition. It is essential for the optimal function of numerous enzymes that are involved in mitochondrial energy metabolism (Wikipedia). Cardiolipin biosynthesis occurs mainly in the mitochondria, but there also exists an alternative synthesis route for CDP-diacylglycerol that takes place in the endoplasmic reticulum. This second route may supplement this pathway. All membrane-localized enzymes are coloured dark green in the image. First, dihydroxyacetone phosphate (or glycerone phosphate) from glycolysis is used by the cytosolic enzyme glycerol-3-phosphate dehydrogenase [NAD(+)] to synthesize sn-glycerol 3-phosphate. Second, the mitochondrial outer membrane enzyme glycerol-3-phosphate acyltransferase esterifies an acyl-group to the sn-1 position of sn-glycerol 3-phosphate to form 1-acyl-sn-glycerol 3-phosphate (lysophosphatidic acid or LPA). Third, the enzyme 1-acyl-sn-glycerol-3-phosphate acyltransferase converts LPA into phosphatidic acid (PA or 1,2-diacyl-sn-glycerol 3-phosphate) by esterifying an acyl-group to the sn-2 position of the glycerol backbone. PA is then transferred to the inner mitochondrial membrane to continue cardiolipin synthesis. Fourth, magnesium-dependent phosphatidate cytidylyltransferase catalyzes the conversion of PA into CDP-diacylglycerol. Fifth, CDP-diacylglycerol--glycerol-3-phosphate 3-phosphatidyltransferase synthesizes phosphatidylglycerophosphate (PGP). Sixth, phosphatidylglycerophosphatase and protein-tyrosine phosphatase dephosphorylates PGP to form phosphatidylglycerol (PG). Last, cardiolipin synthase catalyzes the synthesis of cardiolipin by transferring a phosphatidyl group from a second CDP-diacylglycerol to PG. It requires a divalent metal cation cofactor.

## References
PMID 3027100, PMID 3755721, PMID 3015943, PMID 1721057, PMID 16682971, PMID 16141072